One subsystem of filtered-Reactions.tbl (DriesClose/Validation-PaRMMoSaHN), a genome-scale metabolic model of an organism or community that the file does not name: 7 reactions and 3 genes.

1. 1,4-alpha-D-Glucan:orthophosphate alpha-D-glucosyltransferase, EC 2.4.1.1
   Phosphate + Starch => Glucose-1-phosphate + Amylose  (cytosol)
   Genes: EABAIN_03840

2. glycogen phosphorylase, EC 2.4.1.1
   Phosphate + branching glycogen <=> Glucose-1-phosphate + glycogen(n-1)branch  (cytosol)
   Genes: EABAIN_03840

3. Amylomaltase (maltotriose), EC 2.4.1.25, 2.4.1.3
   Maltose + Amylotriose <=> D-Glucose + Maltotetraose  (cytosol)
   Genes: EABAIN_07690 or EABAIN_09055

4. Amylomaltase (maltotetraose), EC 2.4.1.25, 2.4.1.3
   Maltose + Maltotetraose <=> D-Glucose + Maltopentaose  (cytosol)
   Genes: EABAIN_07690 or EABAIN_09055

5. Amylomaltase (maltopentaose), EC 2.4.1.25, 2.4.1.3
   Maltose + Maltopentaose <=> D-Glucose + Maltohexaose  (cytosol)
   Genes: EABAIN_07690 or EABAIN_09055

6. Amylomaltase (maltohexaose), EC 2.4.1.25, 2.4.1.3
   Maltose + Maltohexaose <=> D-Glucose + Maltoheptaose  (cytosol)
   Genes: EABAIN_07690 or EABAIN_09055

7. R06185, EC 2.4.1.1
   Phosphate + Dextrin => Glucose-1-phosphate + Amylose  (cytosol)
   Genes: EABAIN_03840

Subsystem: starch degradation V